De Novo Triacylglycerol Biosynthesis TG(20:3(5Z,8Z,11Z)/22:6(4Z,7Z,10Z,13Z,16Z,19Z)/20:4(5Z,8Z,11Z,14Z)) (PW138421)

Organism: Mus musculus
Category: Metabolic
Propagated by homology from PW024264

Summary
A triglyceride (TG, triacylglycerol, TAG, or triacylglyceride) is an ester derived from glycerol and three fatty acids. Triglycerides are the main constituents of body fat in humans and other animals, as well as vegetable fat. They are also present in the blood to enable the bidirectional transference of adipose fat and blood glucose from the liver, and are a major component of human skin oils. (Wikipedia) De novo biosynthesis of triglycerides is also known as the phosphatidic acid pathway, and it is mainly associated with the liver and adipose tissue. All membrane-localized enzymes are coloured dark green in the image. First, dihydroxyacetone phosphate (or glycerone phosphate) from glycolysis is used by the cytosolic enzyme glycerol-3-phosphate dehydrogenase [NAD(+)] to synthesize sn-glycerol 3-phosphate. Second, the mitochondrial outer membrane enzyme glycerol-3-phosphate acyltransferase esterifies an acyl-group to the sn-1 position of sn-glycerol 3-phosphate to form 1-acyl-sn-glycerol 3-phosphate (lysophosphatidic acid or LPA). The next three steps are localized to the endoplasmic reticulum membrane. The enzyme 1-acyl-sn-glycerol-3-phosphate acyltransferase converts LPA into phosphatidic acid (1,2-diacyl-sn-glycerol 3-phosphate) by esterifying an acyl-group to the sn-2 position of the glycerol backbone. Next, magnesium-dependent phosphatidate phosphatase catalyzes the conversion of phosphatidic acid into diacylglycerol. Last, the enzyme diacylglycerol O-acyltransferase synthesizes triacylglycerol from diacylglycerol and a fatty acyl-CoA.

Proteins
Glycerol-3-phosphate dehydrogenase [NAD(+)], cytoplasmic (Gpd1, P13707); Glycerol-3-phosphate dehydrogenase [NAD(+)], cytoplasmic (Gpd1, Q5DTS5); Glycerol-3-phosphate acyltransferase; 1-acyl-sn-glycerol-3-phosphate acyltransferase

Genes in the diagram
Gpam, Agpat1, Lpin1, Dgat1

Metabolites
Arachidonyl-CoA; Coenzyme A; DG(20:3(5Z,8Z,11Z)/22:6(4Z,7Z,10Z,13Z,16Z,19Z)/0:0); Dihydroxyacetone phosphate; Docosahexaenoyl-CoA; Glycerol 3-phosphate; Hydrogen Ion; LysoPA(20:3(5Z,8Z,11Z)/0:0); Meadoyl-CoA; NAD; NADH; PA(20:3(5Z,8Z,11Z)/22:6(4Z,7Z,10Z,13Z,16Z,19Z)); Phosphate; TG(20:3(5Z,8Z,11Z)/22:6(4Z,7Z,10Z,13Z,16Z,19Z)/20:4(5Z,8Z,11Z,14Z)); Water

Reactions among these elements
1. Dihydroxyacetone phosphate + NADH => Glycerol 3-phosphate + NAD; catalyst: Glycerol-3-phosphate dehydrogenase [NAD(+)], cytoplasmic (Gpd1)
2. Meadoyl-CoA + Glycerol 3-phosphate => Coenzyme A + LysoPA(20:3(5Z,8Z,11Z)/0:0); catalyst: Glycerol-3-phosphate acyltransferase (Gpam)
3. LysoPA(20:3(5Z,8Z,11Z)/0:0) + Docosahexaenoyl-CoA => Coenzyme A + PA(20:3(5Z,8Z,11Z)/22:6(4Z,7Z,10Z,13Z,16Z,19Z)); catalyst: 1-Acyl-sn-glycerol-3-phosphate acyltransferase (Agpat2)
4. PA(20:3(5Z,8Z,11Z)/22:6(4Z,7Z,10Z,13Z,16Z,19Z)) + Water => DG(20:3(5Z,8Z,11Z)/22:6(4Z,7Z,10Z,13Z,16Z,19Z)/0:0) + Phosphate; catalyst: Phosphatidate phosphatase (Lpin1)
5. DG(20:3(5Z,8Z,11Z)/22:6(4Z,7Z,10Z,13Z,16Z,19Z)/0:0) + Arachidonyl-CoA => TG(20:3(5Z,8Z,11Z)/22:6(4Z,7Z,10Z,13Z,16Z,19Z)/20:4(5Z,8Z,11Z,14Z)) + Coenzyme A; catalyst: Diacylglycerol O-acyltransferase